Pathway: Glycine, serine and threonine metabolism - Salmonella enterica subsp. enterica serovar Cubana
KEGG pathway seec00260
Organism: Salmonella enterica subsp. enterica serovar Cubana (Prokaryotes > Bacteria > Enterobacteria > Salmonella)
The steps and any description are KEGG's general ones. This genome's genes are matched to them by orthology.
Class: Metabolism > Amino acid metabolism

Threonine biosynthesis, aspartate => homoserine => threonine (module M00018, complete in this genome)
Step 1: L-Aspartate => 4-Phospho-L-aspartate. ATP + L-Aspartate <=> ADP + 4-Phospho-L-aspartate (R00480, EC 2.7.2.4). Catalysed by aspartate kinase: CFSAN002050_03930; bifunctional aspartokinase / homoserine dehydrogenase 1: thrA (CFSAN002050_06485); bifunctional aspartokinase / homoserine dehydrogenase 2: metL (CFSAN002050_03345).
Step 2: 4-Phospho-L-aspartate => L-Aspartate 4-semialdehyde. L-Aspartate 4-semialdehyde + Orthophosphate + NADP+ <=> 4-Phospho-L-aspartate + NADPH + H+ (R02291, EC 1.2.1.11). Catalysed by aspartate-semialdehyde dehydrogenase: CFSAN002050_24650.
Step 3: L-Aspartate 4-semialdehyde <=> L-Homoserine. L-Homoserine + NAD+ <=> L-Aspartate 4-semialdehyde + NADH + H+ (R01773, EC 1.1.1.3). Catalysed by bifunctional aspartokinase / homoserine dehydrogenase 1: thrA; bifunctional aspartokinase / homoserine dehydrogenase 2: metL. Alternatively: L-Homoserine + NADP+ <=> L-Aspartate 4-semialdehyde + NADPH + H+ (R01775, EC 1.1.1.3). Catalysed by bifunctional aspartokinase / homoserine dehydrogenase 1: thrA; bifunctional aspartokinase / homoserine dehydrogenase 2: metL.
Step 4: L-Homoserine => O-Phospho-L-homoserine. ATP + L-Homoserine <=> ADP + O-Phospho-L-homoserine (R01771, EC 2.7.1.39). Catalysed by homoserine kinase: CFSAN002050_06490.
Step 5: O-Phospho-L-homoserine => L-Threonine. O-Phospho-L-homoserine + H2O <=> L-Threonine + Orthophosphate (R01466, EC 4.2.3.1). Catalysed by threonine synthase: CFSAN002050_06495.

Serine biosynthesis, glycerate-3P => serine (module M00020, complete in this genome)
Step 1: 3-Phospho-D-glycerate <=> 3-Phosphonooxypyruvate. 3-Phospho-D-glycerate + NAD+ <=> 3-Phosphonooxypyruvate + NADH + H+ (R01513, EC 1.1.1.95). Catalysed by D-3-phosphoglycerate dehydrogenase / 2-oxoglutarate reductase: CFSAN002050_21665.
Step 2: 3-Phosphonooxypyruvate <=> O-Phospho-L-serine. O-Phospho-L-serine + 2-Oxoglutarate <=> 3-Phosphonooxypyruvate + L-Glutamate (R04173, EC 2.6.1.52). Catalysed by phosphoserine aminotransferase: CFSAN002050_11230.
Step 3: O-Phospho-L-serine => L-Serine. O-Phospho-L-serine + H2O <=> L-Serine + Orthophosphate (R00582, EC 3.1.3.3). Catalysed by phosphoserine phosphatase: CFSAN002050_06375.

Glycine cleavage system (module M00621, complete in this genome)
Step 1: Glycine + Lipoylprotein <=> [Protein]-S8-aminomethyldihydrolipoyllysine + CO2 (R03425, EC 1.4.4.2). Catalysed by glycine cleavage system P protein (glycine dehydrogenase): CFSAN002050_21620.
Step 2: [Protein]-S8-aminomethyldihydrolipoyllysine + Tetrahydrofolate <=> Dihydrolipoylprotein + 5,10-Methylenetetrahydrofolate + Ammonia (R04125, EC 2.1.2.10). Catalysed by glycine cleavage system T protein (aminomethyltransferase): gcvT (CFSAN002050_21630).
Step 3: Dihydrolipoylprotein => Lipoylprotein. Dihydrolipoylprotein + NAD+ <=> Lipoylprotein + NADH + H+ (R03815, EC 1.8.1.4). Catalysed by dihydrolipoyl dehydrogenase: CFSAN002050_07225.
Step 4: From the substrate of step 2: Glycine + Tetrahydrofolate => Ammonia + 5,10-Methylenetetrahydrofolate. Glycine + Tetrahydrofolate + NAD+ <=> 5,10-Methylenetetrahydrofolate + Ammonia + CO2 + NADH + H+ (R01221, EC 1.4.1.27). Catalysed by glycine cleavage system P protein (glycine dehydrogenase): CFSAN002050_21620; dihydrolipoyl dehydrogenase: CFSAN002050_07225; glycine cleavage system T protein (aminomethyltransferase): gcvT; glycine cleavage system H protein: CFSAN002050_21625.

Further reactions
- Glycine <=> L-Serine. 5,10-Methylenetetrahydrofolate + Glycine + H2O <=> Tetrahydrofolate + L-Serine (R00945, EC 2.1.2.1). Catalysed by glycine hydroxymethyltransferase: glyA (CFSAN002050_19725).
- L-Serine => Pyruvate. L-Serine <=> Pyruvate + Ammonia (R00220, EC 4.3.1.17, 4.3.1.19). Catalysed by L-serine dehydratase: CFSAN002050_21210, CFSAN002050_17985, CFSAN002050_15610, CFSAN002050_23190; threonine dehydratase: CFSAN002050_02400, CFSAN002050_23210.
- L-Threonine <=> Glycine. L-Threonine <=> Glycine + Acetaldehyde (R00751, EC 4.1.2.48). Catalysed by threonine aldolase: CFSAN002050_11030.
- Glycine <=> L-2-Amino-3-oxobutanoic acid. Acetyl-CoA + Glycine <=> CoA + L-2-Amino-3-oxobutanoic acid (R00371, EC 2.3.1.29). Catalysed by glycine C-acetyltransferase: CFSAN002050_25515.
- Glycine <=> L-Allothreonine. L-Allothreonine <=> Glycine + Acetaldehyde (R06171, EC 4.1.2.48). Catalysed by threonine aldolase: CFSAN002050_11030.
- L-Allothreonine => L-2-Amino-3-oxobutanoic acid. L-Allothreonine + NADP+ <=> L-2-Amino-3-oxobutanoic acid + NADPH + H+ (R10851, EC 1.1.1.381). Catalysed by 3-hydroxy acid dehydrogenase / malonic semialdehyde reductase: CFSAN002050_13955.
- L-Threonine => 2-Oxobutanoate. L-Threonine <=> 2-Oxobutanoate + Ammonia (R00996, EC 4.3.1.19). Catalysed by threonine dehydratase: CFSAN002050_02400, CFSAN002050_23210.
- L-Threonine => L-2-Amino-3-oxobutanoic acid. L-Threonine + NAD+ <=> L-2-Amino-3-oxobutanoic acid + NADH + H+ (R01465, EC 1.1.1.103). Catalysed by threonine 3-dehydrogenase: tdh (CFSAN002050_25510).
- L-Serine <=> D-Serine (R00589, EC 5.1.1.10). Catalysed by amino-acid racemase: CFSAN002050_21430.
- D-Serine <=> Pyruvate. D-Serine <=> Pyruvate + Ammonia (R00221, EC 4.3.1.18). Catalysed by D-serine dehydratase: CFSAN002050_01890.
- L-Serine => Phosphatidylserine. CDP-diacylglycerol + L-Serine <=> CMP + Phosphatidylserine (R01800, EC 2.7.8.8). Catalysed by CDP-diacylglycerol---serine O-phosphatidyltransferase: pssA (CFSAN002050_19940).
- L-Serine => L-Tryptophan. L-Serine + Indoleglycerol phosphate <=> L-Tryptophan + D-Glyceraldehyde 3-phosphate + H2O (R02722, EC 4.2.1.20). Catalysed by tryptophan synthase alpha chain: CFSAN002050_15100; tryptophan synthase beta chain: CFSAN002050_15095.
- D-Glycerate <=> Hydroxypyruvate. D-Glycerate + NAD+ <=> Hydroxypyruvate + NADH + H+ (R01388, EC 1.1.1.81). Catalysed by glyoxylate/hydroxypyruvate/2-ketogluconate reductase: CFSAN002050_25200; glyoxylate/hydroxypyruvate reductase: ghrA (CFSAN002050_12065).
- D-Glycerate <=> Hydroxypyruvate. D-Glycerate + NADP+ <=> Hydroxypyruvate + NADPH + H+ (R01392, EC 1.1.1.79, 1.1.1.81). Catalysed by glyoxylate/hydroxypyruvate/2-ketogluconate reductase: CFSAN002050_25200; glyoxylate/hydroxypyruvate reductase: ghrA.
- D-Glycerate => 2-Phospho-D-glycerate. D-Glycerate + ATP <=> 2-Phospho-D-glycerate + ADP (R08572, EC 2.7.1.165). Catalysed by glycerate 2-kinase: CFSAN002050_09235, CFSAN002050_21155, CFSAN002050_19410, CFSAN002050_23225.
- 2-Phospho-D-glycerate <=> 3-Phospho-D-glycerate (R01518, EC 5.4.2.11, 5.4.2.12). Catalysed by 2,3-bisphosphoglycerate-dependent phosphoglycerate mutase: gpmA (CFSAN002050_10415); 2,3-bisphosphoglycerate-independent phosphoglycerate mutase: CFSAN002050_25490; 2,3-bisphosphoglycerate-dependent phosphoglycerate mutase: CFSAN002050_06410.

Modules complete in this genome
- Serine biosynthesis, glycerate-3P => serine (M00020)
- Threonine biosynthesis, aspartate => homoserine => threonine (M00018)
- Glycine cleavage system (M00621)
